One subsystem of P_copri (behzadk/ParaGEM), a genome-scale metabolic model of an organism or community that the file does not name: 9 reactions and 10 genes.
The model file names no subsystems; reactions are grouped by the subsystem or pathway that their identifiers have in BiGG, VMH, KEGG or MetaCyc, so a group may be only a fragment of its pathway.

1. D-serine dehydrogenase
   NADP+ + D-Serine ⇌ 2-Aminomalonate semialdehyde + H+ + NADPH  (cytosol)
   Genes: EFB36144_1

2. L-serine dehydrogenase, EC 1.1.1.276
   NADP+ + L-Serine ⇌ 2-Aminomalonate semialdehyde + H+ + NADPH  (cytosol)
   Genes: EFB36144_1

3. Glycerate kinase, EC 2.7.1.31
   ATP + (R)-Glycerate → D-Glycerate 2-phosphate + ADP + H+  (cytosol)
   Genes: EFB36798_1

4. Phosphoglycerate dehydrogenase, EC 1.1.1.95
   3-Phospho-D-glycerate + NAD+ → 3-Phosphohydroxypyruvate + H+ + NADH  (cytosol)
   Genes: EFB34185_1

5. Phosphoserine transaminase, EC 2.6.1.52
   3-Phosphohydroxypyruvate + L-Glutamate → 2-Oxoglutarate + O-Phospho-L-serine  (cytosol)
   Genes: EFB34184_1

6. Phosphoserine phosphatase (L-serine), EC 3.1.3.3
   H2O + O-Phospho-L-serine → Phosphate + L-Serine  (cytosol)
   Genes: EFB34173_1 or EFB35144_1

7. Glycine hydroxymethyltransferase, reversible, EC 2.1.2.1
   L-Serine + 5,6,7,8-Tetrahydrofolate ⇌ Glycine + H2O + 5,10-Methylenetetrahydrofolate  (cytosol)
   Genes: EFB36212_1

8. Glycine C-acetyltransferase, EC 2.3.1.37
   Acetyl-CoA + Glycine ⇌ L-2-Amino-3-oxobutanoate + CoA  (cytosol)
   Genes: EFB34038_1

9. L-serine deaminase, EC 4.3.1.19
   L-Serine → Ammonium + Pyruvate  (cytosol)
   Genes: EFB35196_1 or EFB36549_1

Subsystem: Glycine and Serine Metabolism